One subsystem of Gut microbiome atlas model msp_0725, a genome-scale metabolic model of Clostridiales bacterium CIM:MAG 491 (metagenomic species pangenome msp_0725): 3 reactions.
The model file names no subsystems; reactions are grouped by the subsystem or pathway that their identifiers have in BiGG, VMH, KEGG or MetaCyc, so a group may be only a fragment of its pathway.

reaction | equation | compartment | EC | gene rule | PMID
ATP:D-fructose-6-phosphate 1-phosphotransferase | ATP + D-fructose-6-phosphate -> ADP + D-fructose-1,6-bisphosphate | cytosol | 2.7.1.11 | - | -
D-Fructose-1,6-bisphosphate D-glyceraldehyde-3-phosphate-lyase | D-fructose-1,6-bisphosphate <-> Glycerone-phosphate + Glyceraldehyde3-phosphate | cytosol | 4.1.2.13 | - | -
rxn07849 | H2O + Formylmethanofuran <-> Formate + Methanofuran | cytosol | 1.2.99.5 | - | -

Subsystem: Methane metabolism